Glyoxylate and dicarboxylate metabolism in Staphylococcus lentus F1142
Subsystem of EMBL GEMs Staphylococcus lentus F1142, a genome-scale metabolic model of Staphylococcus lentus F1142. It holds 4 reactions and 4 genes.
The model file names no subsystems; reactions are grouped by the subsystem or pathway that their identifiers have in BiGG, VMH, KEGG or MetaCyc, so a group may be only a fragment of its pathway.

- Glycolate + O2 → Glyoxylate + Hydrogen peroxide in the cytosol. Glycolate oxidase (EC 1.1.3.15), encoded by WP_081501329.1.
- Glyoxylate + H2O + Nicotinamide adenine dinucleotide → 2 H+ + Nicotinamide adenine dinucleotide - reduced + Oxalate in the cytosol. Glyoxylate oxidase, encoded by WP_017000678.1 or WP_017001166.1.
- Glyoxylate + L-Serine ⇌ Glycine + Hydroxypyruvate in the cytosol. Serine-glyoxilate aminotransferase (EC 2.6.1.45), no gene assigned.
- Glycine + H2O + O2 → Glyoxylate + Hydrogen peroxide + Ammonium in the cytosol. Glycine oxidase (EC 1.4.3.19, 1.4.3.3), encoded by WP_017000673.1.

Genes: WP_017000678.1, WP_017001166.1, WP_081501329.1, WP_017000673.1